1362_or_mb1_mdr_rdr_dp_mb2_lib_bz_fix (JorgeAEP/JorgeEspejel_MasterThesis): Purine metabolism (De novo)
Organism: an organism or community that the file does not name
3 reactions and 3 genes.
The model file names no subsystems; reactions are grouped by the subsystem or pathway that their identifiers have in BiGG, VMH, KEGG or MetaCyc, so a group may be only a fragment of its pathway.

- ATP + Glycine + 5-Phospho-beta-D-ribosylamine ⇌ ADP + N1-(5-Phospho-D-ribosyl)glycinamide + H+ + Phosphate in the cytosol. Phosphoribosylamine---glycine ligase (EC 6.3.4.13), encoded by EBJKAJ_00712.
- ATP + 2-(Formamido)-N1-(5-phospho-D-ribosyl)acetamidine → ADP + 5-amino-1-(5-phospho-D-ribosyl)imidazole + H+ + Phosphate in the cytosol. Phosphoribosylformylglycinamidine cyclo-ligase (EC 6.3.3.1), encoded by EBJKAJ_00397.
- 5-amino-1-(5-phospho-D-ribosyl)imidazole + ATP + CO2 + H2O → 5-amino-1-(5-phospho-D-ribosyl)imidazole-4-carboxylate + ADP + 2 H+ + Phosphate in the cytosol. Phosphoribosylaminoimidazole carboxylase  ATP dependent, encoded by EBJKAJ_00292.